Cardiolipin Biosynthesis CL(a-13:0/i-13:0/a-13:0/18:2(9Z,11Z)) (SMP0045597, PW046503)

Organism: Homo sapiens
Category: Disease

Description
Cardiolipin (CL) is an important component of the inner mitochondrial membrane where it constitutes about 20% of the total lipid composition. It is essential for the optimal function of numerous enzymes that are involved in mitochondrial energy metabolism. (Wikipedia) Cardiolipin biosynthesis occurs mainly in the mitochondria, but there also exists an alternative synthesis route for CDP-diacylglycerol that takes place in the endoplasmic reticulum. This second route may supplement this pathway. All membrane-localized enzymes are coloured dark green in the image. First, dihydroxyacetone phosphate (or glycerone phosphate) from glycolysis is used by the cytosolic enzyme glycerol-3-phosphate dehydrogenase [NAD(+)] to synthesize sn-glycerol 3-phosphate. Second, the mitochondrial outer membrane enzyme glycerol-3-phosphate acyltransferase esterifies an acyl-group to the sn-1 position of sn-glycerol 3-phosphate to form 1-acyl-sn-glycerol 3-phosphate (lysophosphatidic acid or LPA). Third, the enzyme 1-acyl-sn-glycerol-3-phosphate acyltransferase converts LPA into phosphatidic acid (PA or 1,2-diacyl-sn-glycerol 3-phosphate) by esterifying an acyl-group to the sn-2 position of the glycerol backbone. PA is then transferred to the inner mitochondrial membrane to continue cardiolipin synthesis. Fourth, magnesium-dependent phosphatidate cytidylyltransferase catalyzes the conversion of PA into CDP-diacylglycerol. Fifth, CDP-diacylglycerol--glycerol-3-phosphate 3-phosphatidyltransferase synthesizes phosphatidylglycerophosphate (PGP). Sixth, phosphatidylglycerophosphatase and protein-tyrosine phosphatase dephosphorylates PGP to form phosphatidylglycerol (PG). Last, cardiolipin synthase catalyzes the synthesis of cardiolipin by transferring a phosphatidyl group from a second CDP-diacylglycerol to PG. It requires a divalent metal cation cofactor. Newly synthesized cardiolipins undergo remodeling, a process carried out by the enzyme tafazzin. A mutated tafazzin gene disrupts this post-synthetic remodeling and causes Barth syndrome (BTHS), an X-linked human disease (PMID: 16973164). BTHS patients seem to lack acyl specificity and consequently, many potential cardiolipin species can exist (PMID: 16226238).

Reactions and transport
1. NADH + Dihydroxyacetone phosphate + Hydrogen Ion => NAD + Glycerol 3-phosphate; enzyme: Glycerol-3-phosphate dehydrogenase [NAD(+)], cytoplasmic (GPD1)
2. Anteisotridecanoyl-CoA + Glycerol 3-phosphate => Coenzyme A + LPA(a-13:0/0:0); enzyme: Glycerol-3-phosphate acyltransferase 1, mitochondrial (GPAM)
3. LPA(a-13:0/0:0) + Isotridecanoyl-CoA => Coenzyme A + PA(a-13:0/i-13:0); enzyme: 1-acyl-sn-glycerol-3-phosphate acyltransferase epsilon (AGPAT5)
4. Cytidine triphosphate + PA(a-13:0/i-13:0) => CDP-DG(a-13:0/i-13:0) + Pyrophosphate; enzyme: Phosphatidate cytidylyltransferase 2 (CDS2); EC 2.7.7.41
5. CDP-DG(a-13:0/i-13:0) + Glycerol 3-phosphate => Cytidine monophosphate + PGP(a-13:0/i-13:0); enzyme: CDP-diacylglycerol--glycerol-3-phosphate 3-phosphatidyltransferase, mitochondrial (PGS1); EC 2.7.8.5
6. PGP(a-13:0/i-13:0) + Water => PG(a-13:0/i-13:0) + Phosphate; enzyme: Phosphatidylglycerophosphatase and protein-tyrosine phosphatase 1 (PTPMT1)
7. PG(a-13:0/i-13:0) + CDP-DG(a-13:0/18:2(9Z,11Z)) => Cytidine monophosphate + CL(a-13:0/i-13:0/a-13:0/18:2(9Z,11Z)); enzyme: Cardiolipin synthase (CRLS1)

Linked pathways
Glycolysis via Dihydroxyacetone phosphate

Proteins
Phosphatidate cytidylyltransferase 2 (CDS2, O95674); Cardiolipin synthase (CRLS1, Q9UJA2); CDP-diacylglycerol--glycerol-3-phosphate 3-phosphatidyltransferase, mitochondrial (PGS1, Q32NB8); Glycerol-3-phosphate acyltransferase 1, mitochondrial (GPAM, Q9HCL2); Glycerol-3-phosphate dehydrogenase [NAD(+)], cytoplasmic (GPD1, P21695); Phosphatidylglycerophosphatase and protein-tyrosine phosphatase 1 (PTPMT1, Q8WUK0); 1-acyl-sn-glycerol-3-phosphate acyltransferase epsilon (AGPAT5, Q9NUQ2)

Metabolites
Anteisotridecanoyl-CoA; CDP-DG(a-13:0/18:2(9Z,11Z)); CDP-DG(a-13:0/i-13:0); CL(a-13:0/i-13:0/a-13:0/18:2(9Z,11Z)); Coenzyme A; Cytidine monophosphate; Cytidine triphosphate; Dihydroxyacetone phosphate; Glycerol 3-phosphate; Hydrogen Ion; Isotridecanoyl-CoA; LPA(a-13:0/0:0); NAD; NADH; PA(a-13:0/i-13:0); PG(a-13:0/i-13:0); PGP(a-13:0/i-13:0); Phosphate; Pyrophosphate; Water

References
PMID 16678169, PMID 21173190, PMID 22409430, PMID 18238778, PMID 16460752, PMID 24549054, PMID 7772607, PMID 14702039, PMID 17974005